Clostridium beijerincki beijerinckii NCIMB 8052 (ModelSEED/ProjectNotebooks): Fatty acid biosynthesis
Organism: an organism or community that the file does not name
25 reactions and 14 genes.
The model file names no subsystems; reactions are grouped by the subsystem or pathway that their identifiers have in BiGG, VMH, KEGG or MetaCyc, so a group may be only a fragment of its pathway.

1. Palmitate:CoA ligase (AMP-forming), EC 6.2.1.3
   H+ + ATP + CoA + Palmitate → Palmitoyl-CoA + PPi + AMP  (cytosol)
   Genes: peg_682 or peg_254 or peg_680 or peg_2073

2. hexadecanoyl-ACP:[acyl-carrier-protein] transferase
   CoA + hexadecanoyl-acp ⇌ Palmitoyl-CoA + ACP  (cytosol)
   Genes: peg_1064 or peg_257

3. malonyl-ACP:[acyl-carrier-protein] transferase, EC 2.3.1.39, 2.3.1.85, 2.3.1.86
   Malonyl-CoA + ACP ⇌ Malonyl-acyl-carrierprotein- + CoA  (cytosol)
   Genes: peg_1064 or peg_257

4. hexanoyl-[acyl-carrier protein]:malonyl-[acyl-carrier-protein], EC 2.3.1.179, 2.3.1.180, 2.3.1.41
   H+ + Malonyl-acyl-carrierprotein- + Hexanoyl-ACP → CO2 + 3-oxooctanoyl-acp + ACP  (cytosol)
   Genes: peg_1066 or peg_3952 or peg_3909 or peg_1062

5. (3R)-3-Hydroxyoctanoyl-[acyl-carrier-protein]:NADP+ oxidoreductase, EC 1.1.1.100, 2.3.1.85, 2.3.1.86
   NADP + (R)-3-Hydroxyoctanoyl-[acyl-carrier protein] ⇌ H+ + 3-oxooctanoyl-acp + NADPH  (cytosol)
   Genes: peg_1065 or peg_2366 or peg_3459

6. acetyl-CoA:[acyl-carrier-protein] S-acetyltransferase, EC 2.3.1.179, 2.3.1.180, 2.3.1.38
   Acetyl-CoA + ACP ⇌ CoA + Acetyl-ACP  (cytosol)
   Genes: peg_1066 or peg_3952 or peg_3909 or peg_1062

7. Acyl-[acyl-carrier-protein]:malonyl-[acyl-carrier-protein], EC 2.3.1.179, 2.3.1.180, 2.3.1.41
   H+ + Malonyl-acyl-carrierprotein- + Acetyl-ACP → CO2 + Acetoacetyl-ACP + ACP  (cytosol)
   Genes: peg_1066 or peg_3952 or peg_3909 or peg_1062

8. (3R)-3-Hydroxybutanoyl-[acyl-carrier protein]:NADP+ oxidoreductase, EC 1.1.1.100, 2.3.1.85, 2.3.1.86
   (R)-3-Hydroxybutanoyl-[acyl-carrier protein] + NADP ⇌ H+ + Acetoacetyl-ACP + NADPH  (cytosol)
   Genes: peg_1065 or peg_2366 or peg_3459

9. Octanoyl-[acyl-carrier protein]:malonyl-[acyl-carrier-protein], EC 2.3.1.179, 2.3.1.180, 2.3.1.41
   H+ + Octanoyl-ACP + Malonyl-acyl-carrierprotein- → CO2 + ACP + 3-oxodecanoyl-acp  (cytosol)
   Genes: peg_1066 or peg_3952 or peg_3909 or peg_1062

10. (3R)-3-Hydroxydecanoyl-[acyl-carrier-protein]:NADP+ oxidoreductase, EC 1.1.1.100, 2.3.1.85, 2.3.1.86
   NADP + (R)-3-Hydroxydecanoyl-[acyl-carrier protein] ⇌ H+ + 3-oxodecanoyl-acp + NADPH  (cytosol)
   Genes: peg_1065 or peg_2366 or peg_3459

11. Tetradecanoyl-[acyl-carrier protein]:malonyl-[acyl-carrier-protein], EC 2.3.1.179, 2.3.1.180, 2.3.1.41
   H+ + Malonyl-acyl-carrierprotein- + Myristoyl-ACP → CO2 + 3-oxohexadecanoyl-acp + ACP  (cytosol)
   Genes: peg_1066 or peg_3952 or peg_3909 or peg_1062

12. (3R)-3-Hydroxypalmitoyl-[acyl-carrier-protein]:NADP+ oxidoreductase, EC 1.1.1.100, 2.3.1.85, 2.3.1.86
   R-3-hydroxypalmitoyl-acyl-carrierprotein- + NADP ⇌ H+ + 3-oxohexadecanoyl-acp + NADPH  (cytosol)
   Genes: peg_1065 or peg_2366 or peg_3459

13. dodecanoyl-[acyl-carrier-protein]:malonyl-[acyl-carrier-protein], EC 2.3.1.179, 2.3.1.180, 2.3.1.41
   H+ + Malonyl-acyl-carrierprotein- + Dodecanoyl-ACP → CO2 + ACP + 3-oxotetradecanoyl-acp  (cytosol)
   Genes: peg_1066 or peg_3952 or peg_3909 or peg_1062

14. (3R)-3-Hydroxytetradecanoyl-[acyl-carrier-protein]:NADP+, EC 1.1.1.100, 2.3.1.85, 2.3.1.86
   HMA + NADP ⇌ H+ + NADPH + 3-oxotetradecanoyl-acp  (cytosol)
   Genes: peg_1065 or peg_2366 or peg_3459

15. butyryl-[acyl-carrier protein]:malonyl-[acyl-carrier-protein], EC 2.3.1.179, 2.3.1.180, 2.3.1.41
   H+ + Malonyl-acyl-carrierprotein- + Butyryl-ACP → CO2 + 3-Oxohexanoyl-[acp] + ACP  (cytosol)
   Genes: peg_1066 or peg_3952 or peg_3909 or peg_1062

16. (3R)-3-Hydroxyhexanoyl-[acyl-carrier-protein]:NADP+ oxidoreductase, EC 1.1.1.100, 2.3.1.85, 2.3.1.86
   D-3-Hydroxyhexanoyl-[acp] + NADP ⇌ H+ + 3-Oxohexanoyl-[acp] + NADPH  (cytosol)
   Genes: peg_1065 or peg_2366 or peg_3459

17. Decanoyl-[acyl-carrier protein]:malonyl-[acyl-carrier-protein], EC 2.3.1.179, 2.3.1.180, 2.3.1.41
   Decanoyl-ACP + H+ + Malonyl-acyl-carrierprotein- → CO2 + 3-oxododecanoyl-acp + ACP  (cytosol)
   Genes: peg_1066 or peg_3952 or peg_3909 or peg_1062

18. (3R)-3-Hydroxydodecanoyl-[acyl-carrier-protein]:NADP+ oxidoreductase, EC 1.1.1.100, 2.3.1.85, 2.3.1.86
   D-3-Hydroxydodecanoyl-[acp] + NADP ⇌ H+ + 3-oxododecanoyl-acp + NADPH  (cytosol)
   Genes: peg_1065 or peg_2366 or peg_3459

19. (3R)-3-Hydroxybutanoyl-[acyl-carrier-protein] hydro-lyase, EC 4.2.1.58
   (R)-3-Hydroxybutanoyl-[acyl-carrier protein] ⇌ H2O + But-2-enoyl-[acyl-carrier protein]  (cytosol)
   Genes: peg_1068

20. (3R)-3-Hydroxybutanoyl-[acyl-carrier-protein] hydro-lyase, EC 2.3.1.85, 2.3.1.86, 4.2.1.58
   D-3-Hydroxydodecanoyl-[acp] ⇌ (2E)-Dodecenoyl-[acp] + H2O  (cytosol)
   Genes: peg_1068

21. (3R)-3-Hydroxypalmitoyl-[acyl-carrier-protein] hydro-lyase, EC 2.3.1.85, 2.3.1.86, 4.2.1.61
   R-3-hydroxypalmitoyl-acyl-carrierprotein- ⇌ (2E)-Hexadecenoyl-[acp] + H2O  (cytosol)
   Genes: peg_1068

22. (3R)-3-Hydroxybutanoyl-[acyl-carrier-protein] hydro-lyase, EC 2.3.1.85, 2.3.1.86, 4.2.1.58
   (R)-3-Hydroxydecanoyl-[acyl-carrier protein] ⇌ (2E)-Decenoyl-[acp] + H2O  (cytosol)
   Genes: peg_1068

23. (3R)-3-Hydroxybutanoyl-[acyl-carrier-protein] hydro-lyase, EC 2.3.1.85, 2.3.1.86, 4.2.1.58
   (R)-3-Hydroxyoctanoyl-[acyl-carrier protein] ⇌ H2O + (2E)-Octenoyl-[acp]  (cytosol)
   Genes: peg_1068

24. (3R)-3-Hydroxybutanoyl-[acyl-carrier-protein] hydro-lyase, EC 2.3.1.85, 2.3.1.86, 4.2.1.58
   D-3-Hydroxyhexanoyl-[acp] ⇌ H2O + (2E)-Hexenoyl-[acp]  (cytosol)
   Genes: peg_1068

25. (3R)-3-Hydroxypalmitoyl-[acyl-carrier-protein] hydro-lyase, EC 2.3.1.85, 2.3.1.86, 4.2.1.59
   HMA ⇌ (2E)-Tetradecenoyl-[acp] + H2O  (cytosol)
   Genes: peg_1068